myb71 (jotech/gapseq): diethylphosphate degradation
Organism: an organism or community that the file does not name
5 reactions and 6 genes.

1. Glycerone phosphate phosphohydrolase (alkaline optimum), EC 3.1.3.2, 3.1.3.1
   H2O + Glycerone-phosphate -> Phosphate + Glycerone  (cytosol)
   Genes: MYb71_1_1099 or MYb71_1_164 or MYb71_1_516 or MYb71_1_673 or MYb71_1_888 or MYb71_2_307

2. thiamin monophosphate phosphohydrolase, EC 3.1.3.2, 3.1.3.1
   H2O + Thiamine phosphate -> Phosphate + Thiamin  (cytosol)
   Genes: MYb71_1_1099 or MYb71_1_164 or MYb71_1_516 or MYb71_1_673 or MYb71_1_888 or MYb71_2_307

3. 4-Nitrophenyl phosphate phosphohydrolase, EC 3.1.3.2, 3.1.3.1
   H2O + 4-Nitrophenyl phosphate -> Phosphate + PNP  (cytosol)
   Genes: MYb71_1_1099 or MYb71_1_164 or MYb71_1_516 or MYb71_1_673 or MYb71_1_888 or MYb71_2_307

4. 2-Amino-4-hydroxy-6-(erythro-1,2,3-trihydroxypropyl) dihydropteridine triphosphate phosphohydrolase (alkaline optimum), EC 3.1.3.2, 3.1.3.1
   3 H2O + 7,8-Dihydroneopterin 3'-triphosphate -> 3 Phosphate + 2 H+ + Dihydroneopterin  (cytosol)
   Genes: MYb71_1_1099 or MYb71_1_164 or MYb71_1_516 or MYb71_1_673 or MYb71_1_888 or MYb71_2_307

5. alkaline phosphatase, EC 3.1.3.2, 3.1.3.1
   H2O + ethylphosphate -> Phosphate + Ethanol  (cytosol)
   Genes: MYb71_1_1099 or MYb71_1_164 or MYb71_1_516 or MYb71_1_673 or MYb71_1_888 or MYb71_2_307

Genes: MYb71_1_1099, MYb71_1_164, MYb71_1_516, MYb71_1_673, MYb71_1_888, MYb71_2_307